One subsystem of SRR9220558.asm1 (Gibbons-Lab/2021_microbiome_course_data), a genome-scale metabolic model of an organism or community that the file does not name: 21 reactions and 29 genes.
The model file names no subsystems; reactions are grouped by the subsystem or pathway that their identifiers have in BiGG, VMH, KEGG or MetaCyc, so a group may be only a fragment of its pathway.

reaction | equation | compartment | EC | gene rule | PMID
L 3 aminoisobutyrate transaminase | L-Alanine + (S)-Methylmalonate semialdehyde <-> L-3-Amino-isobutanoate + Pyruvate | cytosol | - | k141_27_32 | -
2-aceto-2-hydroxybutanoate synthase | 2-Oxobutanoate + H+ + Pyruvate -> (S)-2-Aceto-2-hydroxybutanoate + CO2 | cytosol | 2.2.1.6 | k141_189_116 or k141_223_76 or k141_240_120 or k141_240_121 or (k141_146_7 and k141_146_8) or (k141_189_116 and k141_240_120) or (k141_223_75 and k141_223_76) or (k141_223_76 and k141_240_120) or (k141_240_120 and k141_240_121) or (k141_240_120 and k141_272_76) | -
Ketol-acid reductoisomerase (2-Acetolactate) | (S)-2-Aceto-2-hydroxybutanoate + H+ + NADPH <-> (R)-2,3-Dihydroxy-3-methylpentanoate + NADP+ | cytosol | 1.1.1.86 | k141_223_70 | -
Dihydroxy-acid dehydratase (2,3-dihydroxy-3-methylpentanoate) | (R)-2,3-Dihydroxy-3-methylpentanoate -> (S)-3-Methyl-2-oxopentanoate + H2O | cytosol | 4.2.1.9 | k141_223_73 or k141_269_242 | -
Isoleucine transaminase | 2-Oxoglutarate + L-Isoleucine <-> (S)-3-Methyl-2-oxopentanoate + L-Glutamate | cytosol | 2.6.1.42 | k141_223_74 or k141_89_1 | -
Leucine transaminase | 2-Oxoglutarate + L-Leucine <-> 4-Methyl-2-oxopentanoate + L-Glutamate | cytosol | 2.6.1.42, 2.6.1.6, 2.6.1.67 | k141_223_74 or k141_89_1 | -
Leucine transaminase (irreversible) | 4-Methyl-2-oxopentanoate + L-Glutamate -> 2-Oxoglutarate + L-Leucine | cytosol | 2.6.1.42, 2.6.1.6, 2.6.1.67 | k141_101_48 or k141_223_74 | -
Valine transaminase | 2-Oxoglutarate + L-Valine <-> 3-Methyl-2-oxobutanoate + L-Glutamate | cytosol | 2.6.1.42, 2.6.1.6 | k141_223_74 or k141_89_1 | -
2-isopropylmalate synthase | 3-Methyl-2-oxobutanoate + Acetyl-CoA + H2O -> 3-Carboxy-3-hydroxy-4-methylpentanoate + CoA + H+ | cytosol | 2.3.3.13 | k141_240_123 | -
2-isopropylmalate hydratase | 2-Isopropylmaleate + H2O <-> 3-Carboxy-3-hydroxy-4-methylpentanoate | cytosol | 4.2.1.33 | k141_240_125 or k141_240_126 or (k141_240_125 and k141_240_126) | -
Valine-pyruvate aminotransferase | 3-Methyl-2-oxobutanoate + L-Alanine <-> Pyruvate + L-Valine | cytosol | 2.6.1.66 | k141_87_27 | -
Acetolactate synthase | H+ + 2 Pyruvate -> (S)-2-Acetolactate + CO2 | cytosol | 2.2.1.6 | k141_189_116 or k141_223_72 or k141_223_76 or k141_240_120 or k141_240_121 or (k141_146_7 and k141_146_8) or (k141_223_75 and k141_223_76) or (k141_223_76 and k141_240_120) or (k141_240_120 and k141_240_121) or (k141_240_120 and k141_272_76) | -
Ketol-acid reductoisomerase (2,3-dihydroxy-3-methylbutanoate) | (R)-2,3-Dihydroxy-3-methylbutanoate + NADP+ <-> (S)-2-Acetolactate + H+ + NADPH | cytosol | 1.1.1.383, 1.1.1.86 | k141_223_70 | -
Dihydroxy-acid dehydratase (2,3-dihydroxy-3-methylbutanoate) | (R)-2,3-Dihydroxy-3-methylbutanoate -> 3-Methyl-2-oxobutanoate + H2O | cytosol | 4.2.1.9 | k141_223_73 or k141_269_242 | -
IBHH | 2 methylbutyraldehyde + NADH <-> H+ + Isobutanol + NAD+ | cytosol | - | k141_18_20 or k141_87_45 | -
3-isopropylmalate dehydrogenase | 3-Carboxy-2-hydroxy-4-methylpentanoate + NAD+ -> 3-Carboxy-4-methyl-2-oxopentanoate + H+ + NADH | cytosol | 1.1.1.85 | k141_240_124 or k141_25_14 or k141_269_187 | -
2-Oxo-4-methyl-3-carboxypentanoate decarboxylation | 3-Carboxy-4-methyl-2-oxopentanoate + H+ -> 4-Methyl-2-oxopentanoate + CO2 | cytosol | 1.1.1.85 | k141_240_124 or k141_25_14 (can also be spontaneous) | -
3-isopropylmalate dehydratase | 3-Carboxy-2-hydroxy-4-methylpentanoate <-> 2-Isopropylmaleate + H2O | cytosol | 4.2.1.33 | k141_240_125 or k141_240_126 or (k141_240_125 and k141_240_126) | -
Isovaleryl CoA synthetase | 3-Methylbutanoic acid + ATP + CoA -> AMP + Isovaleryl-CoA + Diphosphate | cytosol | - | k141_269_91 | -
L-threonine deaminase | L-Threonine -> 2-Oxobutanoate + Ammonium | cytosol | 4.3.1.19 | k141_145_201 or k141_150_104 or k141_223_72 or k141_240_120 or k141_240_121 or k141_269_202 | -
Isoleucine biosynthesi step i | 2-Oxobutanoate + Hydroxy ethyl Thiamin diphosphate -> (S)-2-Aceto-2-hydroxybutanoate + Thiamine diphosphate | cytosol | - | (k141_146_7 and k141_146_8) or (k141_223_75 and k141_223_76) or (k141_240_120 and k141_240_121) | -

Genes: k141_27_32, k141_189_116, k141_223_76, k141_240_120, k141_240_121, k141_146_7, k141_146_8, k141_223_75, k141_272_76, k141_223_72, k141_223_73, k141_269_242, k141_18_20, k141_87_45, k141_223_74, k141_89_1, k141_240_124, k141_25_14, k141_269_187, k141_240_125, k141_240_126, k141_240_123, k141_269_91, k141_223_70, k141_101_48, k141_145_201, k141_150_104, k141_269_202, k141_87_27

Subsystem: Valine, leucine, and isoleucine metabolism